One subsystem of 61645.240 (emmamglass/ProbioticsAndWomensHealth), a genome-scale metabolic model of Enterobacter asburiae: 40 reactions and 38 genes.
The model file names no subsystems; reactions are grouped by the subsystem or pathway that their identifiers have in BiGG, VMH, KEGG or MetaCyc, so a group may be only a fragment of its pathway.
Identifiers like plw:D5F53_31075 are KEGG genes, often of other species, which seem to stand in for this genome's matching genes.

reaction | equation | compartment | EC | gene rule | PMID
(3R)-3-Hydroxypalmitoyl-[acyl-carrier-protein]:NADP+ oxidoreductase | NADP + R-3-hydroxypalmitoyl-acyl-carrierprotein- + 2 H+ ⇌ NADPH + 3-oxohexadecanoyl-acp | cytosol | 1.1.1.100, 2.3.1.85, 2.3.1.86 | plw:D5F53_31075 or bon:A361_24125 or sof:NCTC11214_00598 or mphl:MPHLCCUG_04234 or brw:GOP56_10450 or kba:A0U89_04040 or jeo:JMA_08720 or mfun:GXM21_03100 or enx:NI40_005555 or anh:A6F65_02134 or hyd:PK28_12365 or pej:FYC62_16420 or pib:BBD41_26560 or enx:NI40_020875 or enx:NI40_006680 or ecln:ECNIH4_14105 | -
3-oxoacyl-[acyl-carrier-protein] synthase | Myristoyl-ACP + Malonyl-acyl-carrierprotein- ⇌ CO2 + 3-oxohexadecanoyl-acp + ACP | cytosol | 2.3.1.179, 2.3.1.180, 2.3.1.41 | aok:A3BBH6_12050 or baci:B1NLA3E_10855 or sof:NCTC11214_00600 or enx:NI40_015785 or enx:NI40_020865 or lni:CWR52_03655 or ebg:FAI37_08160 | -
3-oxo-hexanoyl-[acyl-carrier protein] synthase | Butyryl-ACP + Malonyl-acyl-carrierprotein- ⇌ CO2 + 3-Oxohexanoyl-[acp] + ACP | cytosol | 2.3.1.179, 2.3.1.180, 2.3.1.41 | aok:A3BBH6_12050 or baci:B1NLA3E_10855 or sof:NCTC11214_00600 or enx:NI40_015785 or enx:NI40_020865 or lni:CWR52_03655 or ebg:FAI37_08160 | -
3-Hydroxyhexanoyl-[Acyl-Carrier Protein] Reductase | D-3-Hydroxyhexanoyl-[acp] + NADP ⇌ 3-Oxohexanoyl-[acp] + NADPH | cytosol | 1.1.1.100, 2.3.1.85, 2.3.1.86 | plw:D5F53_31075 or bon:A361_24125 or sof:NCTC11214_00598 or mphl:MPHLCCUG_04234 or brw:GOP56_10450 or kba:A0U89_04040 or jeo:JMA_08720 or mfun:GXM21_03100 or enx:NI40_005555 or anh:A6F65_02134 or hyd:PK28_12365 or pej:FYC62_16420 or pib:BBD41_26560 or enx:NI40_020875 or enx:NI40_006680 or ecln:ECNIH4_14105 | -
3-oxo-decanoyl-[acyl-carrier protein] synthase | Octanoyl-ACP + Malonyl-acyl-carrierprotein- ⇌ CO2 + 3-oxodecanoyl-acp + ACP | cytosol | 2.3.1.179, 2.3.1.180, 2.3.1.41 | aok:A3BBH6_12050 or baci:B1NLA3E_10855 or sof:NCTC11214_00600 or enx:NI40_015785 or enx:NI40_020865 or lni:CWR52_03655 or ebg:FAI37_08160 | -
(3R)-3-Hydroxydecanoyl-[acyl-carrier-protein]:NADP+ oxidoreductase | (R)-3-Hydroxydecanoyl-[acyl-carrier protein] + NADP ⇌ 3-oxodecanoyl-acp + NADPH + H+ | cytosol | 1.1.1.100, 2.3.1.85, 2.3.1.86 | plw:D5F53_31075 or bon:A361_24125 or sof:NCTC11214_00598 or mphl:MPHLCCUG_04234 or brw:GOP56_10450 or kba:A0U89_04040 or jeo:JMA_08720 or mfun:GXM21_03100 or enx:NI40_005555 or anh:A6F65_02134 or hyd:PK28_12365 or pej:FYC62_16420 or pib:BBD41_26560 or enx:NI40_020875 or enx:NI40_006680 or ecln:ECNIH4_14105 | -
Beta-Ketoacyl-Acp Synthetase | Dodecanoyl-ACP + Malonyl-acyl-carrierprotein- ⇌ CO2 + 3-oxotetradecanoyl-acp + ACP | cytosol | 2.3.1.179, 2.3.1.180, 2.3.1.41 | aok:A3BBH6_12050 or baci:B1NLA3E_10855 or sof:NCTC11214_00600 or enx:NI40_015785 or enx:NI40_020865 or lni:CWR52_03655 or ebg:FAI37_08160 | -
3-Oxo-Meristoyl-[Acyl-Carrier Protein] Reductase | HMA + NADP ⇌ 3-oxotetradecanoyl-acp + NADPH | cytosol | 1.1.1.100, 2.3.1.85, 2.3.1.86 | plw:D5F53_31075 or bon:A361_24125 or sof:NCTC11214_00598 or mphl:MPHLCCUG_04234 or brw:GOP56_10450 or kba:A0U89_04040 or jeo:JMA_08720 or mfun:GXM21_03100 or enx:NI40_005555 or anh:A6F65_02134 or hyd:PK28_12365 or pej:FYC62_16420 or pib:BBD41_26560 or enx:NI40_020875 or enx:NI40_006680 or ecln:ECNIH4_14105 | -
3-oxo-octanoyl-[acyl-carrier protein] synthase | Hexanoyl-ACP + H+ + Malonyl-acyl-carrierprotein- ⇌ CO2 + 3-oxooctanoyl-acp + ACP | cytosol | 2.3.1.179, 2.3.1.180, 2.3.1.41 | aok:A3BBH6_12050 or baci:B1NLA3E_10855 or sof:NCTC11214_00600 or enx:NI40_015785 or enx:NI40_020865 or lni:CWR52_03655 or ebg:FAI37_08160 | -
(3R)-3-Hydroxyoctanoyl-[acyl-carrier-protein]:NADP+ oxidoreductase | (R)-3-Hydroxyoctanoyl-[acyl-carrier protein] + NADP ⇌ 3-oxooctanoyl-acp + NADPH + H+ | cytosol | 1.1.1.100, 2.3.1.85, 2.3.1.86 | plw:D5F53_31075 or bon:A361_24125 or sof:NCTC11214_00598 or mphl:MPHLCCUG_04234 or brw:GOP56_10450 or kba:A0U89_04040 or jeo:JMA_08720 or mfun:GXM21_03100 or enx:NI40_005555 or anh:A6F65_02134 or hyd:PK28_12365 or pej:FYC62_16420 or pib:BBD41_26560 or enx:NI40_020875 or enx:NI40_006680 or ecln:ECNIH4_14105 | -
Acetoacetyl-[Acyl-Carrier Protein] Synthase | Acetyl-ACP + Malonyl-acyl-carrierprotein- ⇌ CO2 + Acetoacetyl-ACP + ACP | cytosol | 2.3.1.179, 2.3.1.180, 2.3.1.41 | aok:A3BBH6_12050 or baci:B1NLA3E_10855 or sof:NCTC11214_00600 or enx:NI40_015785 or enx:NI40_020865 or lni:CWR52_03655 or ebg:FAI37_08160 | -
(3R)-3-Hydroxybutanoyl-[acyl-carrier protein]:NADP+ oxidoreductase | (R)-3-Hydroxybutanoyl-[acyl-carrier protein] + NADP ⇌ Acetoacetyl-ACP + NADPH | cytosol | 1.1.1.100, 2.3.1.85, 2.3.1.86 | plw:D5F53_31075 or bon:A361_24125 or sof:NCTC11214_00598 or mphl:MPHLCCUG_04234 or brw:GOP56_10450 or kba:A0U89_04040 or jeo:JMA_08720 or mfun:GXM21_03100 or enx:NI40_005555 or anh:A6F65_02134 or hyd:PK28_12365 or pej:FYC62_16420 or pib:BBD41_26560 or enx:NI40_020875 or enx:NI40_006680 or ecln:ECNIH4_14105 | -
3-oxo-dodecanoyl-[acyl-carrier protein] synthase | Decanoyl-ACP + Malonyl-acyl-carrierprotein- ⇌ CO2 + 3-oxododecanoyl-acp + ACP | cytosol | 2.3.1.179, 2.3.1.180, 2.3.1.41 | aok:A3BBH6_12050 or baci:B1NLA3E_10855 or sof:NCTC11214_00600 or enx:NI40_015785 or enx:NI40_020865 or lni:CWR52_03655 or ebg:FAI37_08160 | -
3-Oxo-Dodecanoyl-[Acyl-Carrier Protein] Reductase | D-3-Hydroxydodecanoyl-[acp] + NADP ⇌ 3-oxododecanoyl-acp + NADPH | cytosol | 1.1.1.100, 2.3.1.85, 2.3.1.86 | plw:D5F53_31075 or bon:A361_24125 or sof:NCTC11214_00598 or mphl:MPHLCCUG_04234 or brw:GOP56_10450 or kba:A0U89_04040 or jeo:JMA_08720 or mfun:GXM21_03100 or enx:NI40_005555 or anh:A6F65_02134 or hyd:PK28_12365 or pej:FYC62_16420 or pib:BBD41_26560 or enx:NI40_020875 or enx:NI40_006680 or ecln:ECNIH4_14105 | -
3-Oxoacyl-[Acyl-Carrier-Protein] Synthase Homolog | hexadecanoyl-acp + H+ + Malonyl-acyl-carrierprotein- ⇌ 3-Oxostearoyl-[acp] + CO2 + ACP | cytosol | 2.3.1.-, 2.3.1.179, 2.3.1.41 | aok:A3BBH6_12050 or baci:B1NLA3E_10855 or sof:NCTC11214_00600 or enx:NI40_015785 or enx:NI40_020865 or lni:CWR52_03655 or ebg:FAI37_08160 | -
FabD | H+ + Malonyl-CoA + ACP ⇌ CoA + Malonyl-acyl-carrierprotein- | cytosol | 2.3.1.39, 2.3.1.85, 2.3.1.86 | enx:NI40_008430 | -
Acyl-Coenzyme A Ligase | Palmitate + ATP + CoA → PPi + AMP + H+ + Palmitoyl-CoA | cytosol | 6.2.1.3 | enx:NI40_013380 or bgm:CAL15_20670 or rgu:A4W93_26855 or atm:ANT_28660 | -
Fatty-Acid Synthase | (R)-3-Hydroxyoctanoyl-[acyl-carrier protein] ⇌ (2E)-Octenoyl-[acp] + H2O | cytosol | 2.3.1.85, 2.3.1.86, 4.2.1.58 | rgl:CS053_06415 or eau:DI57_11060 or enc:ECL_00983 | -
Trans Oct-2-Enoyl-[Acp] Reductase | NAD + Octanoyl-ACP ⇌ NADH + H+ + (2E)-Octenoyl-[acp] | cytosol | 1.3.1.9, 2.3.1.86 | enx:NI40_010050 or ecle:ECNIH2_12385 or stk:STP_0206 | -
Enoyl-[Acyl-Carrier-Protein] Reductase (Nadph) (N-C8:0) | NADPH + H+ + (2E)-Octenoyl-[acp] ⇌ NADP + Octanoyl-ACP | cytosol | 1.3.1.10, 1.3.1.39, 2.3.1.85 | ecle:ECNIH2_12385 | -
Fatty-Acid Synthase | D-3-Hydroxyhexanoyl-[acp] ⇌ (2E)-Hexenoyl-[acp] + H2O | cytosol | 2.3.1.85, 2.3.1.86, 4.2.1.58 | rgl:CS053_06415 or eau:DI57_11060 or enc:ECL_00983 | -
Trans Hex-2-Enoyl-[Acp]-Reductase | NAD + Hexanoyl-ACP ⇌ NADH + H+ + (2E)-Hexenoyl-[acp] | cytosol | 1.3.1.9, 2.3.1.86 | enx:NI40_010050 or ecle:ECNIH2_12385 or stk:STP_0206 | -
Enoyl-[Acyl-Carrier-Protein] Reductase (Nadph) (N-C6:0) | NADPH + H+ + (2E)-Hexenoyl-[acp] ⇌ NADP + Hexanoyl-ACP | cytosol | 1.3.1.10, 1.3.1.39, 2.3.1.85 | ecle:ECNIH2_12385 | -
Fatty-Acid Synthase | (R)-3-Hydroxydecanoyl-[acyl-carrier protein] ⇌ (2E)-Decenoyl-[acp] + H2O + H+ | cytosol | 2.3.1.85, 2.3.1.86, 4.2.1.58 | rgl:CS053_06415 or eau:DI57_11060 or enc:ECL_00983 | -
2enoyl-acp reductase (c10:0) | NAD + Decanoyl-ACP ⇌ NADH + 2 H+ + (2E)-Decenoyl-[acp] | cytosol | 1.3.1.9, 2.3.1.86 | enx:NI40_010050 or ecle:ECNIH2_12385 or stk:STP_0206 | -
Enoyl-[Acyl-Carrier-Protein] Reductase (Nadph) (N-C10:0) | NADPH + 2 H+ + (2E)-Decenoyl-[acp] ⇌ NADP + Decanoyl-ACP | cytosol | 1.3.1.10, 2.3.1.85 | ecle:ECNIH2_12385 | -
decenoyl-[acyl-carrier-protein] delta2-trans-delta3-cis-isomerase | (2E)-Decenoyl-[acp] ⇌ cis-3-Decenoyl-[acyl-carrier protein] | cytosol | 5.3.3.14 | eau:DI57_11060 | -
Crotonoyl-[Acyl-Carrier-Protein] Hydratase | (R)-3-Hydroxybutanoyl-[acyl-carrier protein] ⇌ But-2-enoyl-[acyl-carrier protein] + H2O | cytosol | 4.2.1.58 | rgl:CS053_06415 or eau:DI57_11060 or enc:ECL_00983 | -
2enoyl-acp reductase (c4:0) | NAD + Butyryl-ACP ⇌ NADH + 2 H+ + But-2-enoyl-[acyl-carrier protein] | cytosol | 1.3.1.9, 2.3.1.86 | enx:NI40_010050 or ecle:ECNIH2_12385 or stk:STP_0206 | -
Enoyl-[Acyl-Carrier-Protein] Reductase (Nadph) (N-C4:0) | NADPH + 2 H+ + But-2-enoyl-[acyl-carrier protein] ⇌ NADP + Butyryl-ACP | cytosol | 1.3.1.10 | ecle:ECNIH2_12385 | -
Fatty-Acid Synthase | D-3-Hydroxydodecanoyl-[acp] ⇌ (2E)-Dodecenoyl-[acp] + H2O | cytosol | 2.3.1.85, 2.3.1.86, 4.2.1.58 | rgl:CS053_06415 or eau:DI57_11060 or enc:ECL_00983 | -
Trans Dodec-2-Enoyl-[Acp] Reductase | NAD + Dodecanoyl-ACP ⇌ NADH + 2 H+ + (2E)-Dodecenoyl-[acp] | cytosol | 1.3.1.9, 2.3.1.86 | enx:NI40_010050 or ecle:ECNIH2_12385 or stk:STP_0206 | -
Enoyl-[Acyl-Carrier-Protein] Reductase (Nadph) (N-C12:0) | NADPH + 2 H+ + (2E)-Dodecenoyl-[acp] ⇌ NADP + Dodecanoyl-ACP | cytosol | 1.3.1.10, 1.3.1.39, 2.3.1.85 | ecle:ECNIH2_12385 | -
Fatty-Acid Synthase | HMA ⇌ (2E)-Tetradecenoyl-[acp] + H2O | cytosol | 2.3.1.85, 2.3.1.86, 4.2.1.59 | rgl:CS053_06415 or eau:DI57_11060 or enc:ECL_00983 | -
C-acyltransferase(decarboxylating, oxoacyl- and enoyl-reducing) | NAD + Myristoyl-ACP ⇌ NADH + 2 H+ + (2E)-Tetradecenoyl-[acp] | cytosol | 1.3.1.9, 2.3.1.86 | enx:NI40_010050 or ecle:ECNIH2_12385 or stk:STP_0206 | -
C-acyltransferase(decarboxylating, oxoacyl- and enoyl-reducing and | NADP + Myristoyl-ACP ⇌ NADPH + 2 H+ + (2E)-Tetradecenoyl-[acp] | cytosol | 1.3.1.10, 2.3.1.85 | ecle:ECNIH2_12385 | -
Fatty-Acid Synthase | 2 H+ + R-3-hydroxypalmitoyl-acyl-carrierprotein- ⇌ (2E)-Hexadecenoyl-[acp] + H2O | cytosol | 2.3.1.85, 2.3.1.86, 4.2.1.61 | rgl:CS053_06415 or eau:DI57_11060 or enc:ECL_00983 | -
2enoyl-acp reductase (c16:0) | NAD + hexadecanoyl-acp ⇌ NADH + H+ + (2E)-Hexadecenoyl-[acp] | cytosol | 1.3.1.9, 2.3.1.86 | enx:NI40_010050 or ecle:ECNIH2_12385 or stk:STP_0206 | -
Hexadecanoyl-[Acyl-Carrier Protein:Malonyl-Coa | NADPH + H+ + (2E)-Hexadecenoyl-[acp] ⇌ NADP + hexadecanoyl-acp | cytosol | 1.3.1.10, 2.3.1.85 | ecle:ECNIH2_12385 | -
ACCOACr | ATP + Acetyl-CoA + H2CO3 → ADP + Phosphate + H+ + Malonyl-CoA | cytosol | 6.4.1.2 | eau:DI57_20700 or enx:NI40_003945 or eclx:LI66_15520 or ecln:ECNIH4_02620 | -

Subsystem: Fatty acid biosynthesis